SRR9220722.asm1 (Gibbons-Lab/2021_microbiome_course_data): Metabolite Repair
Organism: an organism or community that the file does not name
8 reactions and 2 genes.
The model file names no subsystems; reactions are grouped by the subsystem or pathway that their identifiers have in BiGG, VMH, KEGG or MetaCyc, so a group may be only a fragment of its pathway.

reaction | equation | compartment | EC | gene rule | PMID
NADHHR: NADH hydratase | H2O + NADH => (R)-NADHX | cytosol | - | k141_166_167 (can also be spontaneous) | -
NADHXE: NADHX epimerase | Adenosine 5'-(3-{5-[(2S)-5-carbamoyl-2-hydroxy-3,4-dihydropyridin-1-yl]-5-deoxy-?-D-ribofuranosyl} dihydrogen diphosphate) <=> (R)-NADHX | cytosol | - | k141_174_39 | -
NADHHS: NADH hydratase | H2O + NADH => Adenosine 5'-(3-{5-[(2S)-5-carbamoyl-2-hydroxy-3,4-dihydropyridin-1-yl]-5-deoxy-?-D-ribofuranosyl} dihydrogen diphosphate) | cytosol | - | k141_166_167 (can also be spontaneous) | -
NADHXD: NADHX dehydratase | ADP + Adenosine 5'-(3-{5-[(2S)-5-carbamoyl-2-hydroxy-3,4-dihydropyridin-1-yl]-5-deoxy-?-D-ribofuranosyl} dihydrogen diphosphate) => AMP + H+ + NADH + Phosphate | cytosol | - | k141_174_39 | -
NADPHHR: NADPH hydratase | H2O + NADPH => (R)-NADPHX | cytosol | - | k141_166_167 (can also be spontaneous) | -
NADPHXE: NADPHX epimerase | (R)-NADPHX <=> (S)-NADPHX | cytosol | - | k141_174_39 | -
NADPHXD: NADPHX dehydratase | ADP + (S)-NADPHX => AMP + H+ + NADPH + Phosphate | cytosol | - | k141_174_39 | -
NADPHHS: NADPH hydratase | H2O + NADPH => (S)-NADPHX | cytosol | - | k141_166_167 (can also be spontaneous) | -

Genes: k141_166_167, k141_174_39